Vitamin b6 metabolism in Saccharomyces cerevisiae S288C
Subsystem of Model Exported from COBRA Toolbox (hongzhonglu/yeast_GEM_multi_omics_analysis), a genome-scale metabolic model of Saccharomyces cerevisiae S288C. It holds 9 reactions and 7 genes.

1. 4-hydroxy-L-threonine synthase
   4-(phosphonooxy)-L-threonine + H2O -> 4-hydroxy-L-threonine + phosphate  (cytoplasm)
   Genes: THR4 [YCR053W]

2. pyridoxamine 5'-phosphate oxidase
   H2O + oxygen + pyridoxamine 5'-phosphate -> ammonium + hydrogen peroxide + pyridoxal 5'-phosphate  (cytoplasm)
   Genes: PDX3 [YBR035C]

3. D-ribose 5-phosphate,D-glyceraldehyde 3-phosphate pyridoxal 5-phosphate-lyase (glutamine-hydrolyzing)
   glyceraldehyde 3-phosphate + L-glutamine + aldehydo-D-ribose 5-phosphate <-> H+ + 3 H2O + L-glutamate + phosphate + pyridoxal 5'-phosphate  (cytoplasm)
   Genes: SNO3 [YFL060C] or SNO2 [YNL334C]
   Note: added after new annotation (PR #142) | MetaNetX ID curated (PR #220)

4. D-ribulose 5-phosphate,D-glyceraldehyde 3-phosphate pyridoxal 5-phosphate-lyase
   D-ribulose 5-phosphate + glyceraldehyde 3-phosphate + L-glutamine <-> H+ + 3 H2O + L-glutamate + phosphate + pyridoxal 5'-phosphate  (cytoplasm)
   Genes: SNZ3 [YFL059W] or SNZ2 [YNL333W]
   Note: added after new annotation (PR #142)

5. pyridoxine 5'-phosphate oxidase
   oxygen + pyridoxine 5'-phosphate -> hydrogen peroxide + pyridoxal 5'-phosphate  (cytoplasm)
   Genes: PDX3 [YBR035C]
   Note: rxnDirection curated (PR #227)

6. pyridoxine oxidase
   oxygen + pyridoxine -> hydrogen peroxide + pyridoxal  (cytoplasm)
   Genes: PDX3 [YBR035C]

7. pyridoxal oxidase
   ammonium + 2 H2O + 0.5 oxygen + pyridoxal -> 2 hydrogen peroxide + pyridoxamine  (cytoplasm)
   Genes: PDX3 [YBR035C]

8. Pyridoxine:NADP+ 4-oxidoreductase
   NADP(+) + pyridoxine <-> H+ + NADPH + pyridoxal  (cytoplasm)
   Genes: YPR127W
   Note: added after new annotation (PR #142)

9. pyridoxamine phosphatase
   H2O + pyridoxamine 5'-phosphate -> phosphate + pyridoxamine  (cytoplasm)

Genes: THR4, PDX3, SNO3, SNO2, SNZ3, SNZ2, YPR127W